AGORA 1.03 Bifidobacterium longum NCC2705, a genome-scale metabolic model of Bifidobacterium longum NCC2705: subsystems with one or two reactions

Tropane, piperidine and pyridine alkaloid biosynthesis
1. 2-Aminoadipate 6-semialdehyde, EC 1.2.1.31, 1.4.1.18
   L-allysine → Water + proton + 1-piperideine-6-carboxylate  (cytosol)

beta-Alanine metabolism
1. Aminobutyraldehyde Dehydrogenase, EC 1.2.1.-, 1.2.1.19, 1.2.1.3
   4-Aminobutanal + Water + Nicotinamide adenine dinucleotide → 4-Aminobutanoate + 2 proton + Nicotinamide adenine dinucleotide - reduced  (cytosol)
   Genes: 206672.9.peg.834
2. 4-Aminobutyraldehyde:nad[c]+ oxidoreductase
   4-Aminobutanal + Water + Nicotinamide adenine dinucleotide phosphate ⇌ 4-Aminobutanoate + 2 proton + Nicotinamide adenine dinucleotide phosphate - reduced  (cytosol)
   Genes: 206672.9.peg.834

Glutathione metabolism
1. Alanyl Aminopeptidase (Cys-Gly), EC 3.4.11.1, 3.4.11.2, 3.4.11.23
   L-cysteinylglycine + Water → L-cysteine + Glycine  (cytosol)
   Genes: 206672.9.peg.1788 or 206672.9.peg.853 or 206672.9.peg.853 or 206672.9.peg.904

Biotin metabolism
1. biotin-[acetyl-CoA-carboxylase] ligase, irreversible
   Biotinyl-5-AMP + Diphosphate → ATP + Biotin + proton  (cytosol)
   Genes: 206672.9.peg.1581
2. biotin-carboxyl-carrier-protein:carbon-dioxide ligase (ADP-forming)
   Holocarboxylase (biotin covalent bound to Lys residue of apoC) + ATP + Bicarbonate → ADP + Carboxybiotin-carboxyl-carrier protein + proton + hydrogenphosphate  (cytosol)
   Genes: 206672.9.peg.1581 and 206672.9.peg.1583

Nitrogen metabolism
1. carbamate hydro-lyase
   Carbamate + 2 proton ⇌ carbon dioxide + Ammonium  (cytosol)

Heme synthesis
1. Coproporphyrinogen Oxidase (O2 Required), EC 1.3.3.3
   Coproporphyrinogen III + 2 proton + O2 → 2 carbon dioxide + 2 Water + Protoporphyrinogen IX  (cytosol)
   Genes: 206672.9.peg.541

Cholesterol metabolism
1. Dimethylallyltranstransferase, EC 2.5.1.1
   Dimethylallyl diphosphate + Isopentenyl diphosphate → Geranyl diphosphate + Diphosphate  (cytosol)
2. Geranyltranstransferase, EC 2.5.1.10
   Geranyl diphosphate + Isopentenyl diphosphate → Farnesyl diphosphate + Diphosphate  (cytosol)

Nucleotide sugar metabolism
1. Glucose-1-Phosphate Thymidylyltransferase, EC 2.7.7.24
   dTTP + D-Glucose 1-phosphate + proton → dTDP-glucose(2-) + Diphosphate  (cytosol)
   Genes: 206672.9.peg.963
2. DTDPglucose 4, 6-Dehydratase, EC 4.2.1.46
   dTDP-glucose(2-) → dTDP-4-dehydro-6-deoxy-alpha-D-glucose(2-) + Water  (cytosol)
   Genes: 206672.9.peg.1528 or 206672.9.peg.965

Lipopolysaccharide biosynthesis
1. Glucosyltransferase IV, reversible
   hydrogenphosphate + Sucrose ⇌ D-Fructose + D-Glucose 1-phosphate  (cytosol)
   Genes: 206672.9.peg.1276
2. dTDP-4-dehydrorhamnose reductase, reversible
   dTDP-4-dehydro-6-deoxy-L-mannose(2-) + proton + Nicotinamide adenine dinucleotide phosphate - reduced ⇌ dTDP-L-rhamnose + Nicotinamide adenine dinucleotide phosphate  (cytosol)
   Genes: 206672.9.peg.964

tRNA Charging
1. Glutamyl-tRNA synthetase, EC 6.1.1, 6.1.1.17, 6.1.1.24
   ATP + L-glutamate(1-) + tRNA (Glu) → AMP + L-Glutamyl-tRNA(Glu) + Diphosphate  (cytosol)
   Genes: 206672.9.peg.1212

Tetrahydrobiopterin metabolism
1. GTP Cyclohydrolase I, EC 3.5.4.16
   GTP + Water → 7,8-dihydroneopterin 3-triphosphate(4-) + Formate + proton  (cytosol)
   Genes: 206672.9.peg.1738

Miscellaneous
1. Carboxylic Acid Dissociation
   carbon dioxide + Water ⇌ proton + Bicarbonate  (cytosol)
   Genes: 206672.9.peg.1351

Oxidative phosphorylation
1. Inorganic Diphosphatase, EC 3.6.1.1
   Water + Diphosphate → proton + 2 hydrogenphosphate  (cytosol)
   Genes: 206672.9.peg.1131

Lipoate metabolism
1. RE1944, EC 2.7.7.63, 6.3.1.20
   ATP + Lipoate ⇌ lipoyl-AMP(1-) + Diphosphate  (cytosol)
   Genes: 206672.9.peg.934

Others
1. RE3351C
   5-Hydroxyisourate + Water ⇌ (R)-Allantoin + carbon dioxide  (cytosol)
2. Peptide-methionine thioredoxin-disulfide S-oxidoreductase
   Water + Peptide-L-methionine + Oxidized thioredoxin ⇌ Peptide-L-methionine (R)-S-oxide + Reduced thioredoxin  (cytosol)
   Genes: 206672.9.peg.1308

ROS detoxification
1. hydrogen peroxide reductase (thioredoxin), EC 1.11.1.15, 1.11.1.16
   Hydrogen peroxide + Reduced thioredoxin → 2 Water + Oxidized thioredoxin  (cytosol)
   Genes: 206672.9.peg.942

Sulfur metabolism
1. Thioredoxin reductase (EC 1.8.1.9)
   proton + Nicotinamide adenine dinucleotide phosphate - reduced + Oxidized thioredoxin ⇌ Nicotinamide adenine dinucleotide phosphate + Reduced thioredoxin  (cytosol)
   Genes: 206672.9.peg.1380